Transport, Mitochondrial in Saccharomyces cerevisiae S288C
Subsystem of Results_151012_ethanol_0.25_iMM904_NADcorrected_1127_FTHFLm_YPEtoh (tlawrence3/Tasmanian-Devil), a genome-scale metabolic model of Saccharomyces cerevisiae S288C. It holds 73 reactions and 16 genes.
The model file names no subsystems; reactions are grouped by the subsystem or pathway that their identifiers have in BiGG, VMH, KEGG or MetaCyc, so a group may be only a fragment of its pathway.

- 2 Dehydro 3 deoxy D arabino heptonate 7 phosphate [cytosol] <=> 2 Dehydro 3 deoxy D arabino heptonate 7 phosphate [mitochondrion]. 2 Dehydro 3 deoxy D arabino heptonate7 phohsphate mitochondrial transport via diffusion, no gene assigned.
- 2_methylbutyraldehyde [cytosol] <=> 2_methylbutyraldehyde [mitochondrion]. 2 Methylbutanal transport  mitochondrial, no gene assigned.
- 2 methyl 1 butanol [cytosol] <=> 2 methyl 1 butanol [mitochondrion]. 2 methyl 1 butanol transport  mitochondrial, no gene assigned.
- 2_methylpropanal [cytosol] <=> 2_methylpropanal [mitochondrion]. 2 methylpropanal transport  mitochondrial, no gene assigned.
- 2_Oxobutanoate [cytosol] <=> 2_Oxobutanoate [mitochondrion]. 2obut transporter  mitochondrial, no gene assigned.
- 2_Oxoadipate [mitochondrion] => 2_Oxoadipate [cytosol]. 2 oxoadipate transport out of mitochondria via diffusion, no gene assigned.
- 2_phenylethanol [mitochondrion] <=> 2_phenylethanol [cytosol]. 2 phenylethanol reversible transport  mitochondrial, no gene assigned.
- 3 4 Hydroxyphenyl pyruvate [cytosol] + H [cytosol] <=> 3 4 Hydroxyphenyl pyruvate [mitochondrion] + H [mitochondrion]. 3  4 hydroxyphenyl pyruvate mitochondrial transport via proton symport, no gene assigned.
- 3 Carboxy 3 hydroxy 4 methylpentanoate [cytosol] <=> 3 Carboxy 3 hydroxy 4 methylpentanoate [mitochondrion]. 2 Isopropylmalate transport  diffusion  mitochondrial, no gene assigned.
- 3 Hexaprenyl 4 5 dihydroxybenzoate [cytosol] <=> 3 Hexaprenyl 4 5 dihydroxybenzoate [mitochondrion]. 3 Hexaprenyl 4 5 dihydroxybenzoate transport  mitochondrial, no gene assigned.
- 3_Methylbutanal [cytosol] <=> 3_Methylbutanal [mitochondrion]. 3 methylbutanal transport  mitochondrial, no gene assigned.
- 3 Methyl 2 oxobutanoate [cytosol] <=> 3 Methyl 2 oxobutanoate [mitochondrion]. 3 methyl 2 oxobutanoate transport  diffusion  mitochondrial, no gene assigned.
- S 3 Methyl 2 oxopentanoate [cytosol] <=> S 3 Methyl 2 oxopentanoate [mitochondrion]. 3 Methyl 2 oxopentanoate transport  diffusion  mitochondrial, no gene assigned.
- 3 Hexaprenyl 4 hydroxybenzoate [cytosol] <=> 3 Hexaprenyl 4 hydroxybenzoate [mitochondrion]. 3 Octaprenyl 4 hydroxybenzoate mitochondrial transport, no gene assigned.
- 4_Aminobenzoate [cytosol] <=> 4_Aminobenzoate [mitochondrion]. 4 Aminobenzoate mitochondrial transport via diffusion, no gene assigned.
- 4_Hydroxybenzoate [cytosol] <=> 4_Hydroxybenzoate [mitochondrion]. 4 Hydroxybenzoate mitochondrial transport, no gene assigned.
- Acetaldehyde [mitochondrion] <=> Acetaldehyde [cytosol]. Acetaldehyde mitochondrial diffusion, no gene assigned.
- O_Acetylcarnitine [cytosol] => O_Acetylcarnitine [mitochondrion]. O acetylcarnintine transport into mitochondria via diffusion, no gene assigned.
- Acetate [cytosol] <=> Acetate [mitochondrion]. Acetate transport  mitochondrial, no gene assigned.
- S Adenosyl L homocysteine [cytosol] <=> S Adenosyl L homocysteine [mitochondrion]. S adenosyl L homocysteine reversible transport  mitochondrial, no gene assigned.
- L_Alanine [mitochondrion] => L_Alanine [cytosol]. Alanine transport from mitochondia to cytoplasm, no gene assigned.
- S Adenosyl L methionine [cytosol] <=> S Adenosyl L methionine [mitochondrion]. S Adenosyl L methionine reversible transport  mitochondrial, encoded by PET8 [YNL003C].
- ADP [cytosol] + ATP [mitochondrion] + H [cytosol] => ADP [mitochondrion] + ATP [cytosol] + H [mitochondrion]. ADPATP transporter  mitochondrial, encoded by AAC3 [YBR085W] or PET9 [YBL030C] or AAC1 [YMR056C].
- Citrate [cytosol] + Phosphoenolpyruvate [mitochondrion] <=> Citrate [mitochondrion] + Phosphoenolpyruvate [cytosol]. Citrate transport  mitochondrial, encoded by CTP1 [YBR291C].
- Citrate [cytosol] + L_Malate [mitochondrion] <=> Citrate [mitochondrion] + L_Malate [cytosol]. Citrate transport  mitochondrial, encoded by CTP1 [YBR291C].
- Citrate [cytosol] + Isocitrate [mitochondrion] <=> Citrate [mitochondrion] + Isocitrate [cytosol]. Citrate transport  mitochondrial, encoded by CTP1 [YBR291C].
- L_Malate [cytosol] + Phosphate [mitochondrion] <=> L_Malate [mitochondrion] + Phosphate [cytosol]. Malate transport  mitochondrial, encoded by DIC1 [YLR348C].
- CO2 [cytosol] <=> CO2 [mitochondrion]. CO2 transport  diffusion   mitochondrial, no gene assigned.
- Coenzyme_A [cytosol] => Coenzyme_A [mitochondrion]. CoA transporter  mitochondrial   irreversible, encoded by LEU5 [YHR002W].
- O_Acetylcarnitine [cytosol] + L_Carnitine [mitochondrion] => O_Acetylcarnitine [mitochondrion] + L_Carnitine [cytosol]. Carnithine acetylcarnithine carrier  mitochondrial, encoded by CRC1 [YOR100C].
- L_Carnitine [mitochondrion] => L_Carnitine [cytosol]. L carnitine transport out of mitochondria via diffusion, no gene assigned.
- CMP [mitochondrion] + CTP [cytosol] + 2 H [cytosol] => CMP [cytosol] + CTP [mitochondrion] + 2 H [mitochondrion]. CTPCMP antiport, encoded by RIM2 [YBR192W].
- Dihydroxyacetone_phosphate [mitochondrion] => Dihydroxyacetone_phosphate [cytosol]. Dihydroxyacetone phosphate transport  mitochondrial, no gene assigned.
- Dihydroneopterin [cytosol] <=> Dihydroneopterin [mitochondrion]. Dhnpt mitochondrial transport (EC 5.1.99.), no gene assigned.
- Dihydropteroate [cytosol] <=> Dihydropteroate [mitochondrion]. Dihydropteroate mitochondrial transport via diffusion, no gene assigned.
- H [cytosol] + D_Lactate [cytosol] <=> H [mitochondrion] + D_Lactate [mitochondrion]. D lactate transport  mitochondrial, no gene assigned.
- D_Lactate [cytosol] + Pyruvate [mitochondrion] <=> D_Lactate [mitochondrion] + Pyruvate [cytosol]. D lactatepyruvate antiport  mitochondrial, no gene assigned.
- H [cytosol] + Pyruvate [cytosol] <=> H [mitochondrion] + Pyruvate [mitochondrion]. Pyruvate mitochondrial transport via proton symport, no gene assigned.
- D Erythrose 4 phosphate [cytosol] <=> D Erythrose 4 phosphate [mitochondrion]. D erythrose 4 phosphate mtiochondrial transport via diffusion, no gene assigned.
- Ethanol [cytosol] <=> Ethanol [mitochondrion]. Ethanol transport to mitochondria  diffusion, no gene assigned.
- Fe2 [cytosol] => Fe2 [mitochondrion]. Iron  II  uptake  mitochondrial, no gene assigned.
- Glycolaldehyde [cytosol] <=> Glycolaldehyde [mitochondrion]. Glycoaldehyde mitochondrial transport, no gene assigned.
- L_Glutamate [cytosol] + hydroxide_ion [mitochondrion] => L_Glutamate [mitochondrion] + hydroxide_ion [cytosol]. L glutamate transport into mitochondria via hydroxide ion antiport, no gene assigned.
- hydroxide_ion [mitochondrion] + Phosphate [cytosol] <=> hydroxide_ion [cytosol] + Phosphate [mitochondrion]. Phosphate transport via hydroxide ion symport  mitochondrial, encoded by PIC2 [YER053C].
- L_Glutamate [cytosol] => L_Glutamate [mitochondrion]. Glutamate transport  uniporter   mitochondrial, encoded by AGC1 [YPR021C].
- Glycerol 3 phosphate [cytosol] => Glycerol 3 phosphate [mitochondrion]. Glycerol 3 phosphate shuttle, no gene assigned.
- Glycine [cytosol] + H [cytosol] <=> Glycine [mitochondrion] + H [mitochondrion]. Glycine mitochondrial transport via proton symport, no gene assigned.
- GDP [mitochondrion] + GTP [cytosol] + H [cytosol] => GDP [cytosol] + GTP [mitochondrion] + H [mitochondrion]. GTPGDP translocase  mitochondrial  electroneutral, encoded by GGC1 [YDL198C].
- H2O [cytosol] <=> H2O [mitochondrion]. H2O transport  mitochondrial, no gene assigned.
- Hydroxymethylglutaryl_CoA [cytosol] <=> Hydroxymethylglutaryl_CoA [mitochondrion]. Hydroxymethylglutaryl CoA reversible mitochondrial transport, no gene assigned.
- Isoamyl_alcohol [cytosol] <=> Isoamyl_alcohol [mitochondrion]. Isoamyl alcohol transport  mitochondrial, no gene assigned.
- isobutyl_alcohol [cytosol] <=> isobutyl_alcohol [mitochondrion]. Isobutyl alcohol transport  mitochondrial, no gene assigned.
- Indole 3 acetaldehyde [cytosol] <=> Indole 3 acetaldehyde [mitochondrion]. Indole 3 acetaldehyde mitochondrial transport via diffusion, no gene assigned.
- Indole 3 ethanol [cytosol] <=> Indole 3 ethanol [mitochondrion]. Tryptophol transport  mitochondrial, no gene assigned.
- Isopentenyl_diphosphate [cytosol] <=> Isopentenyl_diphosphate [mitochondrion]. Isopentenyl diphosphate transport  mitochondrial, no gene assigned.
- Ammonium [cytosol] <=> Ammonium [mitochondrion]. NH3 mitochondrial transport, no gene assigned.
- O2 [cytosol] <=> O2 [mitochondrion]. O2 transport  diffusion, no gene assigned.
- H [cytosol] + Oxaloacetate [cytosol] <=> H [mitochondrion] + Oxaloacetate [mitochondrion]. Oxaloacetate transport  mitochondrial, encoded by OAC1 [YKL120W].
- H [cytosol] + Ornithine [mitochondrion] <=> H [mitochondrion] + Ornithine [cytosol]. Ornithine mitochondrial transport via proton antiport, encoded by ORT1 [YOR130C].
- Phenylacetaldehyde [cytosol] <=> Phenylacetaldehyde [mitochondrion]. Phenylacetaldehyde transport  mitochondrial, no gene assigned.
- Pantetheine 4 phosphate [cytosol] <=> Pantetheine 4 phosphate [mitochondrion]. Panthetheine 4  phosphate reversible mitochondrial transport, no gene assigned.
- Adenosine 3 5 bisphosphate [cytosol] <=> Adenosine 3 5 bisphosphate [mitochondrion]. Adenosine 3  5  bisphosphate mitochondrial transport, no gene assigned.
- Phosphatidate yeast specific [cytosol] <=> Phosphatidate yeast specific [mitochondrion]. Phosphatidate reversible transport  mitochondrial  yeast specific, no gene assigned.
- all trans Pentaprenyl diphosphate [cytosol] <=> all trans Pentaprenyl diphosphate [mitochondrion]. All trans Pentaprenyl diphosphate transport  mitochondrial, no gene assigned.
- phosphatidylethanolamine yeast specific [cytosol] <=> phosphatidylethanolamine yeast specific [mitochondrion]. Phosphatidylethanolamine mitochondrial transport  yeast specific, no gene assigned.
- H [cytosol] + Phosphate [cytosol] <=> H [mitochondrion] + Phosphate [mitochondrion]. Phosphate transporter  mitochondrial, encoded by MIR1 [YJR077C].
- L_Proline [cytosol] <=> L_Proline [mitochondrion]. L proline transport  mitochondrial, no gene assigned.
- phosphatidylserine yeast specific [cytosol] <=> phosphatidylserine yeast specific [mitochondrion]. Phosphatidylserine mitochondrial  transport  yeast specific, no gene assigned.
- H [cytosol] + L_Serine [cytosol] <=> H [mitochondrion] + L_Serine [mitochondrion]. Serine mitochondrial transport via proton symport, no gene assigned.
- Phosphate [mitochondrion] + Succinate [cytosol] => Phosphate [cytosol] + Succinate [mitochondrion]. Succinate transport  mitochondrial, encoded by DIC1 [YLR348C].
- Fumarate [mitochondrion] + Succinate [cytosol] => Fumarate [cytosol] + Succinate [mitochondrion]. Succinate fumarate transport  mitochondrial, encoded by SFC1 [YJR095W] or DIC1 [YLR348C].
- L_Aspartate [mitochondrion] + L_Glutamate [cytosol] => L_Aspartate [cytosol] + L_Glutamate [mitochondrion]. Aspartate glutamate transporter, encoded by AGC1 [YPR021C].
- L_Aspartate [cytosol] + H [cytosol] <=> L_Aspartate [mitochondrion] + H [mitochondrion]. Aspartate mitochondrial transport via proton symport, no gene assigned.